Organism: Odoribacter laneus YIT 12061
Category: Metabolite Pathway / Metabolic
Propagated by homology from SMP0001065

Summary
Phospholipids are membrane components in E. coli. The major phospholipids of E. coli are phosphatidylethanolamine, phosphatidylglycerol, and cardiolipin. All phospholipids contain sn-glycerol-3-phosphate esterified with fatty acids at the sn-1 and sn-2 positions. The reaction starts from a glycerone phosphate (dihydroxyacetone phosphate) produced in glycolysis. The glycerone phosphate is transformed into an sn-glycerol 3-phosphate (glycerol 3 phosphate) by NADPH-driven glycerol-3-phosphate dehydrogenase. sn-Glycerol 3-phosphate is transformed to a 1-acyl-sn-glycerol 3-phosphate (lysophosphatidic acid). This can be achieved by an sn-glycerol-3-phosphate acyltransferase that interacts either with a long-chain acyl-CoA or with an acyl-[acp]. The 1-acyl-sn-glycerol 3-phosphate is transformed into a 1,2-diacyl-sn-glycerol 3-phosphate (phosphatidic acid) through a 1-acylglycerol-3-phosphate O-acyltransferase. This compound is then converted into a CPD-diacylglycerol through a CTP phosphatidate cytididyltransferase. CPD-diacylglycerol can be transformed either into an L-1-phosphatidylserine or an L-1-phosphatidylglycerol-phosphate through a phosphatidylserine synthase or a phosphatidylglycerophosphate synthase, respectively. The L-1-phosphatidylserine transforms into L-1-phosphatidylethanolamine through a phosphatidylserine decarboxylase. On the other hand, L-1-phosphatidylglycerol-phosphate gets transformed into an L-1-phosphatidyl-glycerol through a phosphatidylglycerophosphatase. These 2 products combine to produce a cardiolipin and an ethanolamine. The L-1 phosphatidyl-glycerol can also interact with cardiolipin synthase resulting in a glycerol and a cardiolipin.

Pathway: Phospholipid Biosynthesis CL(14:0/18:1(9Z)/19:0cycw7/14:0) (SMP0630437)